Pathway: Oxidative phosphorylation - Chlamydia trachomatis L2b/Ams2
KEGG pathway ctla00190
Organism: Chlamydia trachomatis L2b/Ams2 (Prokaryotes > Bacteria > Chlamydiota > Chlamydia)
Genes are placed on KEGG's reference pathway by orthology. The organism may not use every step.
Class: Metabolism > Energy metabolism

[Reactions]
Succinate + Quinone => Fumarate + Hydroquinone. Quinone + Succinate <=> Hydroquinone + Fumarate (R02164, EC 1.3.5.1). Catalysed by succinate dehydrogenase flavoprotein subunit: L2BAMS2_00619; succinate dehydrogenase iron-sulfur subunit: L2BAMS2_00618; succinate dehydrogenase cytochrome b subunit: L2BAMS2_00620.

[Other genes on the map]
L2BAMS2_00014: cytochrome bd-II oxidase subunit 1 [K00425; EC 7.1.1.7]
L2BAMS2_00015: cytochrome bd-II oxidase subunit 2 [K00426; EC 7.1.1.7]
L2BAMS2_00313: V-type ATP synthase subunit [K02117; EC 7.1.2.2, 7.2.2.1]
L2BAMS2_00312: V-type ATP synthase subunit [K02118]
L2BAMS2_00311: V-type ATP synthase subunit [K02120]
L2BAMS2_00315: V-type ATP synthase subunit E [K02121]
L2BAMS2_00310: V-type ATP synthase subunit I [K02123]
L2BAMS2_00309: V-type ATP synthase subunit K [K02124]
L2BAMS2_00820: inorganic pyrophosphatase [K01507; EC 3.6.1.1]

[Compounds on the reference map, across all species]
H2O; ATP; NAD+; NADH; Oxygen; ADP; Orthophosphate; Diphosphate; Succinate; H+; Fumarate; Triphosphate
